One subsystem of ecModel_batch (SysBioChalmers/EnzymeConstrained_humanModels), a genome-scale metabolic model of Homo sapiens: 293 reactions and 5 genes (part 2 of 2).

- hexacosanoyl-CoA + L-carnitine -> pmet_HMR_2915_REV in the cytosol. (reversible) (arm), encoded by CPT1A or CPT1B.
- 0.0057438 prot_P50416 [extracellular] + pmet_HMR_2915_REV [cytosol] -> CoA [cytosol] + hexacosanoylcarnitine [cytosol]. (reversible) (No1), encoded by CPT1A.
- 0.0057438 prot_Q92523 [extracellular] + pmet_HMR_2915_REV [cytosol] -> CoA [cytosol] + hexacosanoylcarnitine [cytosol]. (reversible) (No2), encoded by CPT1B.
- hexacosenoylcarnitine [endoplasmic reticulum] + L-carnitine [cytosol] -> hexacosenoylcarnitine [cytosol] + L-carnitine [endoplasmic reticulum]. HMR_2919, encoded by SLC22A5.
- hexacosenoylcarnitine [cytosol] + L-carnitine [endoplasmic reticulum] -> hexacosenoylcarnitine [endoplasmic reticulum] + L-carnitine [cytosol]. (reversible), encoded by SLC22A5.
- CoA [endoplasmic reticulum] + hexacosenoylcarnitine [endoplasmic reticulum] + 7.215e-06 prot_P43155 [extracellular] -> hexacosenoyl-CoA [endoplasmic reticulum] + L-carnitine [endoplasmic reticulum]. (No1), encoded by CRAT.
- hexacosenoyl-CoA [endoplasmic reticulum] + L-carnitine [endoplasmic reticulum] + 7.215e-06 prot_P43155 [extracellular] -> CoA [endoplasmic reticulum] + hexacosenoylcarnitine [endoplasmic reticulum]. (reversible) (No1), encoded by CRAT.
- (9E)-tetradecenoyl-CoA [endoplasmic reticulum] + L-carnitine [endoplasmic reticulum] + 7.215e-06 prot_P43155 [extracellular] -> CoA [endoplasmic reticulum] + tetradecenoylcarnitine(5) [endoplasmic reticulum]. (No1), encoded by CRAT.
- CoA [endoplasmic reticulum] + tetradecenoylcarnitine(5) [endoplasmic reticulum] + 7.215e-06 prot_P43155 [extracellular] -> (9E)-tetradecenoyl-CoA [endoplasmic reticulum] + L-carnitine [endoplasmic reticulum]. (reversible) (No1), encoded by CRAT.
- (7Z)-tetradecenoyl-CoA [endoplasmic reticulum] + L-carnitine [endoplasmic reticulum] + 7.215e-06 prot_P43155 [extracellular] -> CoA [endoplasmic reticulum] + tetradecenoylcarnitine(7) [endoplasmic reticulum]. (No1), encoded by CRAT.
- CoA [endoplasmic reticulum] + tetradecenoylcarnitine(7) [endoplasmic reticulum] + 7.215e-06 prot_P43155 [extracellular] -> (7Z)-tetradecenoyl-CoA [endoplasmic reticulum] + L-carnitine [endoplasmic reticulum]. (reversible) (No1), encoded by CRAT.
- 5-tetradecenoyl-CoA [endoplasmic reticulum] + L-carnitine [endoplasmic reticulum] + 7.215e-06 prot_P43155 [extracellular] -> CoA [endoplasmic reticulum] + tetradecenoylcarnitine(9) [endoplasmic reticulum]. (No1), encoded by CRAT.
- CoA [endoplasmic reticulum] + tetradecenoylcarnitine(9) [endoplasmic reticulum] + 7.215e-06 prot_P43155 [extracellular] -> 5-tetradecenoyl-CoA [endoplasmic reticulum] + L-carnitine [endoplasmic reticulum]. (reversible) (No1), encoded by CRAT.
- (13Z)-octadecenoyl-CoA [endoplasmic reticulum] + L-carnitine [endoplasmic reticulum] + 7.215e-06 prot_P43155 [extracellular] -> CoA [endoplasmic reticulum] + octadecenoylcarnitine(5) [endoplasmic reticulum]. (No1), encoded by CRAT.
- CoA [endoplasmic reticulum] + octadecenoylcarnitine(5) [endoplasmic reticulum] + 7.215e-06 prot_P43155 [extracellular] -> (13Z)-octadecenoyl-CoA [endoplasmic reticulum] + L-carnitine [endoplasmic reticulum]. (reversible) (No1), encoded by CRAT.
- (7Z)-octadecenoyl-CoA [endoplasmic reticulum] + L-carnitine [endoplasmic reticulum] + 7.215e-06 prot_P43155 [extracellular] -> CoA [endoplasmic reticulum] + octadecenoylcarnitine(11) [endoplasmic reticulum]. (No1), encoded by CRAT.
- CoA [endoplasmic reticulum] + octadecenoylcarnitine(11) [endoplasmic reticulum] + 7.215e-06 prot_P43155 [extracellular] -> (7Z)-octadecenoyl-CoA [endoplasmic reticulum] + L-carnitine [endoplasmic reticulum]. (reversible) (No1), encoded by CRAT.
- 9-eicosenoyl-CoA [endoplasmic reticulum] + L-carnitine [endoplasmic reticulum] + 7.215e-06 prot_P43155 [extracellular] -> CoA [endoplasmic reticulum] + eicosenoylcarnitine(11) [endoplasmic reticulum]. (No1), encoded by CRAT.
- CoA [endoplasmic reticulum] + eicosenoylcarnitine(11) [endoplasmic reticulum] + 7.215e-06 prot_P43155 [extracellular] -> 9-eicosenoyl-CoA [endoplasmic reticulum] + L-carnitine [endoplasmic reticulum]. (reversible) (No1), encoded by CRAT.
- (13Z)-eicosenoyl-CoA [endoplasmic reticulum] + L-carnitine [endoplasmic reticulum] + 7.215e-06 prot_P43155 [extracellular] -> CoA [endoplasmic reticulum] + eicosenoylcarnitine(7) [endoplasmic reticulum]. (No1), encoded by CRAT.
- CoA [endoplasmic reticulum] + eicosenoylcarnitine(7) [endoplasmic reticulum] + 7.215e-06 prot_P43155 [extracellular] -> (13Z)-eicosenoyl-CoA [endoplasmic reticulum] + L-carnitine [endoplasmic reticulum]. (reversible) (No1), encoded by CRAT.
- (8Z,11Z)-eicosadienoyl-CoA [endoplasmic reticulum] + L-carnitine [endoplasmic reticulum] + 7.215e-06 prot_P43155 [extracellular] -> (8Z,11Z)-eicosadienoylcarnitine [endoplasmic reticulum] + CoA [endoplasmic reticulum]. (No1), encoded by CRAT.
- (8Z,11Z)-eicosadienoylcarnitine [endoplasmic reticulum] + CoA [endoplasmic reticulum] + 7.215e-06 prot_P43155 [extracellular] -> (8Z,11Z)-eicosadienoyl-CoA [endoplasmic reticulum] + L-carnitine [endoplasmic reticulum]. (reversible) (No1), encoded by CRAT.
- (5Z,8Z,11Z)-eicosatrienoyl-CoA [endoplasmic reticulum] + L-carnitine [endoplasmic reticulum] + 7.215e-06 prot_P43155 [extracellular] -> (5Z,8Z,11Z)-eicosatrienoylcarnitine [endoplasmic reticulum] + CoA [endoplasmic reticulum]. (No1), encoded by CRAT.
- (5Z,8Z,11Z)-eicosatrienoylcarnitine [endoplasmic reticulum] + CoA [endoplasmic reticulum] + 7.215e-06 prot_P43155 [extracellular] -> (5Z,8Z,11Z)-eicosatrienoyl-CoA [endoplasmic reticulum] + L-carnitine [endoplasmic reticulum]. (reversible) (No1), encoded by CRAT.
- (13Z)-docosenoyl-CoA [endoplasmic reticulum] + L-carnitine [endoplasmic reticulum] + 7.215e-06 prot_P43155 [extracellular] -> CoA [endoplasmic reticulum] + docosenoylcarnitine [endoplasmic reticulum]. (No1), encoded by CRAT.
- CoA [endoplasmic reticulum] + docosenoylcarnitine [endoplasmic reticulum] + 7.215e-06 prot_P43155 [extracellular] -> (13Z)-docosenoyl-CoA [endoplasmic reticulum] + L-carnitine [endoplasmic reticulum]. (reversible) (No1), encoded by CRAT.
- (11Z)-docosenoyl-CoA [endoplasmic reticulum] + L-carnitine [endoplasmic reticulum] + 7.215e-06 prot_P43155 [extracellular] -> CoA [endoplasmic reticulum] + docosenoylcarnitine(11) [endoplasmic reticulum]. (No1), encoded by CRAT.
- CoA [endoplasmic reticulum] + docosenoylcarnitine(11) [endoplasmic reticulum] + 7.215e-06 prot_P43155 [extracellular] -> (11Z)-docosenoyl-CoA [endoplasmic reticulum] + L-carnitine [endoplasmic reticulum]. (reversible) (No1), encoded by CRAT.
- (6Z,9Z,12Z,15Z)-octadecatetraenoyl-CoA [endoplasmic reticulum] + L-carnitine [endoplasmic reticulum] + 7.215e-06 prot_P43155 [extracellular] -> (6Z,9Z,12Z,15Z)-octadecatetraenoylcarnitine [endoplasmic reticulum] + CoA [endoplasmic reticulum]. (No1), encoded by CRAT.
- (6Z,9Z,12Z,15Z)-octadecatetraenoylcarnitine [endoplasmic reticulum] + CoA [endoplasmic reticulum] + 7.215e-06 prot_P43155 [extracellular] -> (6Z,9Z,12Z,15Z)-octadecatetraenoyl-CoA [endoplasmic reticulum] + L-carnitine [endoplasmic reticulum]. (reversible) (No1), encoded by CRAT.
- (8Z,11Z,14Z,17Z)-eicosatetraenoyl-CoA [endoplasmic reticulum] + L-carnitine [endoplasmic reticulum] + 7.215e-06 prot_P43155 [extracellular] -> (8Z,11Z,14Z,17Z)-eicosatetraenoylcarnitine [endoplasmic reticulum] + CoA [endoplasmic reticulum]. (No1), encoded by CRAT.
- (8Z,11Z,14Z,17Z)-eicosatetraenoylcarnitine [endoplasmic reticulum] + CoA [endoplasmic reticulum] + 7.215e-06 prot_P43155 [extracellular] -> (8Z,11Z,14Z,17Z)-eicosatetraenoyl-CoA [endoplasmic reticulum] + L-carnitine [endoplasmic reticulum]. (reversible) (No1), encoded by CRAT.
- (5Z,8Z,11Z,14Z,17Z)-eicosapentaenoyl-CoA [endoplasmic reticulum] + L-carnitine [endoplasmic reticulum] + 7.215e-06 prot_P43155 [extracellular] -> (5Z,8Z,11Z,14Z,17Z)-eicosapentaenoylcarnitine [endoplasmic reticulum] + CoA [endoplasmic reticulum]. (No1), encoded by CRAT.
- (5Z,8Z,11Z,14Z,17Z)-eicosapentaenoylcarnitine [endoplasmic reticulum] + CoA [endoplasmic reticulum] + 7.215e-06 prot_P43155 [extracellular] -> (5Z,8Z,11Z,14Z,17Z)-eicosapentaenoyl-CoA [endoplasmic reticulum] + L-carnitine [endoplasmic reticulum]. (reversible) (No1), encoded by CRAT.
- (7Z,10Z,13Z,16Z,19Z)-docosapentaenoyl-CoA [endoplasmic reticulum] + L-carnitine [endoplasmic reticulum] + 7.215e-06 prot_P43155 [extracellular] -> (7Z,10Z,13Z,16Z,19Z)-docosapentaenoylcarnitine [endoplasmic reticulum] + CoA [endoplasmic reticulum]. (No1), encoded by CRAT.
- (7Z,10Z,13Z,16Z,19Z)-docosapentaenoylcarnitine [endoplasmic reticulum] + CoA [endoplasmic reticulum] + 7.215e-06 prot_P43155 [extracellular] -> (7Z,10Z,13Z,16Z,19Z)-docosapentaenoyl-CoA [endoplasmic reticulum] + L-carnitine [endoplasmic reticulum]. (reversible) (No1), encoded by CRAT.
- (4Z,7Z,10Z,13Z,16Z,19Z)-docosahexaenoyl-CoA [endoplasmic reticulum] + L-carnitine [endoplasmic reticulum] + 7.215e-06 prot_P43155 [extracellular] -> CoA [endoplasmic reticulum] + docosahexaenoylcarnitine [endoplasmic reticulum]. (No1), encoded by CRAT.
- CoA [endoplasmic reticulum] + docosahexaenoylcarnitine [endoplasmic reticulum] + 7.215e-06 prot_P43155 [extracellular] -> (4Z,7Z,10Z,13Z,16Z,19Z)-docosahexaenoyl-CoA [endoplasmic reticulum] + L-carnitine [endoplasmic reticulum]. (reversible) (No1), encoded by CRAT.
- (11Z,14Z,17Z)-eicosatrienoyl-CoA [endoplasmic reticulum] + L-carnitine [endoplasmic reticulum] + 7.215e-06 prot_P43155 [extracellular] -> (11Z,14Z,17Z)-eicosatrienoylcarnitine [endoplasmic reticulum] + CoA [endoplasmic reticulum]. (No1), encoded by CRAT.
- (11Z,14Z,17Z)-eicosatrienoylcarnitine [endoplasmic reticulum] + CoA [endoplasmic reticulum] + 7.215e-06 prot_P43155 [extracellular] -> (11Z,14Z,17Z)-eicosatrienoyl-CoA [endoplasmic reticulum] + L-carnitine [endoplasmic reticulum]. (reversible) (No1), encoded by CRAT.
- 13,16,19-docosatrienoyl-CoA [endoplasmic reticulum] + L-carnitine [endoplasmic reticulum] + 7.215e-06 prot_P43155 [extracellular] -> 13,16,19-docosatrienoylcarnitine [endoplasmic reticulum] + CoA [endoplasmic reticulum]. (No1), encoded by CRAT.
- 13,16,19-docosatrienoylcarnitine [endoplasmic reticulum] + CoA [endoplasmic reticulum] + 7.215e-06 prot_P43155 [extracellular] -> 13,16,19-docosatrienoyl-CoA [endoplasmic reticulum] + L-carnitine [endoplasmic reticulum]. (reversible) (No1), encoded by CRAT.
- 10,13,16,19-docosatetraenoyl-CoA [endoplasmic reticulum] + L-carnitine [endoplasmic reticulum] + 7.215e-06 prot_P43155 [extracellular] -> 10,13,16,19-docosatetraenoylcarnitine [endoplasmic reticulum] + CoA [endoplasmic reticulum]. (No1), encoded by CRAT.
- 10,13,16,19-docosatetraenoylcarnitine [endoplasmic reticulum] + CoA [endoplasmic reticulum] + 7.215e-06 prot_P43155 [extracellular] -> 10,13,16,19-docosatetraenoyl-CoA [endoplasmic reticulum] + L-carnitine [endoplasmic reticulum]. (reversible) (No1), encoded by CRAT.
- 12,15,18,21-tetracosatetraenoyl-CoA [endoplasmic reticulum] + L-carnitine [endoplasmic reticulum] + 7.215e-06 prot_P43155 [extracellular] -> 12,15,18,21-tetracosatetraenoylcarnitine [endoplasmic reticulum] + CoA [endoplasmic reticulum]. (No1), encoded by CRAT.
- 12,15,18,21-tetracosatetraenoylcarnitine [endoplasmic reticulum] + CoA [endoplasmic reticulum] + 7.215e-06 prot_P43155 [extracellular] -> 12,15,18,21-tetracosatetraenoyl-CoA [endoplasmic reticulum] + L-carnitine [endoplasmic reticulum]. (reversible) (No1), encoded by CRAT.
- (7Z,10Z,13Z,16Z)-docosatetraenoyl-CoA [endoplasmic reticulum] + L-carnitine [endoplasmic reticulum] + 7.215e-06 prot_P43155 [extracellular] -> CoA [endoplasmic reticulum] + ocosatetraenoylcarnitine [endoplasmic reticulum]. (No1), encoded by CRAT.
- CoA [endoplasmic reticulum] + ocosatetraenoylcarnitine [endoplasmic reticulum] + 7.215e-06 prot_P43155 [extracellular] -> (7Z,10Z,13Z,16Z)-docosatetraenoyl-CoA [endoplasmic reticulum] + L-carnitine [endoplasmic reticulum]. (reversible) (No1), encoded by CRAT.
- (4Z,7Z,10Z,13Z,16Z)-docosapentaenoyl-CoA [endoplasmic reticulum] + L-carnitine [endoplasmic reticulum] + 7.215e-06 prot_P43155 [extracellular] -> (4Z,7Z,10Z,13Z,16Z)-docosapentaenoylcarnitine [endoplasmic reticulum] + CoA [endoplasmic reticulum]. (No1), encoded by CRAT.
- (4Z,7Z,10Z,13Z,16Z)-docosapentaenoylcarnitine [endoplasmic reticulum] + CoA [endoplasmic reticulum] + 7.215e-06 prot_P43155 [extracellular] -> (4Z,7Z,10Z,13Z,16Z)-docosapentaenoyl-CoA [endoplasmic reticulum] + L-carnitine [endoplasmic reticulum]. (reversible) (No1), encoded by CRAT.
- (11Z,14Z)-eicosadienoyl-CoA [endoplasmic reticulum] + L-carnitine [endoplasmic reticulum] + 7.215e-06 prot_P43155 [extracellular] -> CoA [endoplasmic reticulum] + eicosadienoylcarnitine [endoplasmic reticulum]. (No1), encoded by CRAT.
- CoA [endoplasmic reticulum] + eicosadienoylcarnitine [endoplasmic reticulum] + 7.215e-06 prot_P43155 [extracellular] -> (11Z,14Z)-eicosadienoyl-CoA [endoplasmic reticulum] + L-carnitine [endoplasmic reticulum]. (reversible) (No1), encoded by CRAT.
- (13Z,16Z)-docosadienoyl-CoA [endoplasmic reticulum] + L-carnitine [endoplasmic reticulum] + 7.215e-06 prot_P43155 [extracellular] -> (13Z,16Z)-docosadienoylcarnitine [endoplasmic reticulum] + CoA [endoplasmic reticulum] + H+ [endoplasmic reticulum]. (No1), encoded by CRAT.
- (13Z,16Z)-docosadienoylcarnitine [endoplasmic reticulum] + CoA [endoplasmic reticulum] + H+ [endoplasmic reticulum] + 7.215e-06 prot_P43155 [extracellular] -> (13Z,16Z)-docosadienoyl-CoA [endoplasmic reticulum] + L-carnitine [endoplasmic reticulum]. (reversible) (No1), encoded by CRAT.
- 10,13,16-docosatrienoyl-CoA [endoplasmic reticulum] + L-carnitine [endoplasmic reticulum] + 7.215e-06 prot_P43155 [extracellular] -> 10,13,16-docosatrienoylcarnitine [endoplasmic reticulum] + CoA [endoplasmic reticulum]. (No1), encoded by CRAT.
- 10,13,16-docosatrienoylcarnitine [endoplasmic reticulum] + CoA [endoplasmic reticulum] + 7.215e-06 prot_P43155 [extracellular] -> 10,13,16-docosatrienoyl-CoA [endoplasmic reticulum] + L-carnitine [endoplasmic reticulum]. (reversible) (No1), encoded by CRAT.
- (15Z)-tetracosenoyl-CoA [endoplasmic reticulum] + L-carnitine [endoplasmic reticulum] + 7.215e-06 prot_P43155 [extracellular] -> (15Z)-tetracosenoylcarnitine [endoplasmic reticulum] + CoA [endoplasmic reticulum]. (No1), encoded by CRAT.
- (15Z)-tetracosenoylcarnitine [endoplasmic reticulum] + CoA [endoplasmic reticulum] + 7.215e-06 prot_P43155 [extracellular] -> (15Z)-tetracosenoyl-CoA [endoplasmic reticulum] + L-carnitine [endoplasmic reticulum]. (reversible) (No1), encoded by CRAT.
- (9Z,12Z,15Z,18Z,21Z)-tetracosapentaenoyl-CoA [endoplasmic reticulum] + L-carnitine [endoplasmic reticulum] + 7.215e-06 prot_P43155 [extracellular] -> (9Z,12Z,15Z,18Z,21Z)-tetracosapentaenoylcarnitine [endoplasmic reticulum] + CoA [endoplasmic reticulum]. (No1), encoded by CRAT.
- (9Z,12Z,15Z,18Z,21Z)-tetracosapentaenoylcarnitine [endoplasmic reticulum] + CoA [endoplasmic reticulum] + 7.215e-06 prot_P43155 [extracellular] -> (9Z,12Z,15Z,18Z,21Z)-tetracosapentaenoyl-CoA [endoplasmic reticulum] + L-carnitine [endoplasmic reticulum]. (reversible) (No1), encoded by CRAT.
- (9Z,12Z,15Z,18Z)-tetracosatetraenoyl-CoA [endoplasmic reticulum] + L-carnitine [endoplasmic reticulum] + 7.215e-06 prot_P43155 [extracellular] -> (9Z,12Z,15Z,18Z)-tetracosatetraenoylcarnitine [endoplasmic reticulum] + CoA [endoplasmic reticulum]. (No1), encoded by CRAT.
- (9Z,12Z,15Z,18Z)-tetracosatetraenoylcarnitine [endoplasmic reticulum] + CoA [endoplasmic reticulum] + 7.215e-06 prot_P43155 [extracellular] -> (9Z,12Z,15Z,18Z)-tetracosatetraenoyl-CoA [endoplasmic reticulum] + L-carnitine [endoplasmic reticulum]. (reversible) (No1), encoded by CRAT.
- (6Z,9Z,12Z,15Z,18Z)-tetracosapentaenoyl-CoA [endoplasmic reticulum] + L-carnitine [endoplasmic reticulum] + 7.215e-06 prot_P43155 [extracellular] -> (6Z,9Z,12Z,15Z,18Z)-tetracosapentaenoylcarnitine [endoplasmic reticulum] + CoA [endoplasmic reticulum]. (No1), encoded by CRAT.
- (6Z,9Z,12Z,15Z,18Z)-tetracosapentaenoylcarnitine [endoplasmic reticulum] + CoA [endoplasmic reticulum] + 7.215e-06 prot_P43155 [extracellular] -> (6Z,9Z,12Z,15Z,18Z)-tetracosapentaenoyl-CoA [endoplasmic reticulum] + L-carnitine [endoplasmic reticulum]. (reversible) (No1), encoded by CRAT.
- (6Z,9Z,12Z,15Z,18Z,21Z)-tetracosahexaenoyl-CoA [endoplasmic reticulum] + L-carnitine [endoplasmic reticulum] + 7.215e-06 prot_P43155 [extracellular] -> (6Z,9Z,12Z,15Z,18Z,21Z)-tetracosahexaenoylcarnitine [endoplasmic reticulum] + CoA [endoplasmic reticulum]. (No1), encoded by CRAT.
- (6Z,9Z,12Z,15Z,18Z,21Z)-tetracosahexaenoylcarnitine [endoplasmic reticulum] + CoA [endoplasmic reticulum] + 7.215e-06 prot_P43155 [extracellular] -> (6Z,9Z,12Z,15Z,18Z,21Z)-tetracosahexaenoyl-CoA [endoplasmic reticulum] + L-carnitine [endoplasmic reticulum]. (reversible) (No1), encoded by CRAT.
- acetyl-CoA [endoplasmic reticulum] + L-carnitine [endoplasmic reticulum] + 7.215e-06 prot_P43155 [extracellular] -> CoA [endoplasmic reticulum] + O-acetylcarnitine [endoplasmic reticulum]. (reversible) (No1), encoded by CRAT.
- CoA [endoplasmic reticulum] + O-acetylcarnitine [endoplasmic reticulum] + 7.215e-06 prot_P43155 [extracellular] -> acetyl-CoA [endoplasmic reticulum] + L-carnitine [endoplasmic reticulum]. (No1), encoded by CRAT.
- L-carnitine [endoplasmic reticulum] + malonyl-CoA [endoplasmic reticulum] + 7.215e-06 prot_P43155 [extracellular] -> CoA [endoplasmic reticulum] + malonyl-carnitin [endoplasmic reticulum]. (reversible) (No1), encoded by CRAT.
- CoA [endoplasmic reticulum] + malonyl-carnitin [endoplasmic reticulum] + 7.215e-06 prot_P43155 [extracellular] -> L-carnitine [endoplasmic reticulum] + malonyl-CoA [endoplasmic reticulum]. (No1), encoded by CRAT.
- L-carnitine [endoplasmic reticulum] + tridecanoyl-CoA [endoplasmic reticulum] + 7.215e-06 prot_P43155 [extracellular] -> CoA [endoplasmic reticulum] + tridecanoylcarnitine [endoplasmic reticulum]. (reversible) (No1), encoded by CRAT.
- CoA [endoplasmic reticulum] + tridecanoylcarnitine [endoplasmic reticulum] + 7.215e-06 prot_P43155 [extracellular] -> L-carnitine [endoplasmic reticulum] + tridecanoyl-CoA [endoplasmic reticulum]. (No1), encoded by CRAT.
- L-carnitine [endoplasmic reticulum] + myristoyl-CoA [endoplasmic reticulum] + 7.215e-06 prot_P43155 [extracellular] -> CoA [endoplasmic reticulum] + tetradecanoylcarnitine [endoplasmic reticulum]. (reversible) (No1), encoded by CRAT.
- CoA [endoplasmic reticulum] + tetradecanoylcarnitine [endoplasmic reticulum] + 7.215e-06 prot_P43155 [extracellular] -> L-carnitine [endoplasmic reticulum] + myristoyl-CoA [endoplasmic reticulum]. (No1), encoded by CRAT.
- L-carnitine [endoplasmic reticulum] + pentadecanoyl-CoA [endoplasmic reticulum] + 7.215e-06 prot_P43155 [extracellular] -> CoA [endoplasmic reticulum] + pentadecanoylcarnitine [endoplasmic reticulum]. (reversible) (No1), encoded by CRAT.
- CoA [endoplasmic reticulum] + pentadecanoylcarnitine [endoplasmic reticulum] + 7.215e-06 prot_P43155 [extracellular] -> L-carnitine [endoplasmic reticulum] + pentadecanoyl-CoA [endoplasmic reticulum]. (No1), encoded by CRAT.
- L-carnitine [endoplasmic reticulum] + palmitoyl-CoA [endoplasmic reticulum] + 7.215e-06 prot_P43155 [extracellular] -> CoA [endoplasmic reticulum] + L-palmitoylcarnitine [endoplasmic reticulum]. (reversible) (No1), encoded by CRAT.
- CoA [endoplasmic reticulum] + L-palmitoylcarnitine [endoplasmic reticulum] + 7.215e-06 prot_P43155 [extracellular] -> L-carnitine [endoplasmic reticulum] + palmitoyl-CoA [endoplasmic reticulum]. (No1), encoded by CRAT.
- L-carnitine [endoplasmic reticulum] + palmitoleoyl-CoA [endoplasmic reticulum] + 7.215e-06 prot_P43155 [extracellular] -> CoA [endoplasmic reticulum] + palmitoleoyl-carnitine [endoplasmic reticulum]. (reversible) (No1), encoded by CRAT.
- CoA [endoplasmic reticulum] + palmitoleoyl-carnitine [endoplasmic reticulum] + 7.215e-06 prot_P43155 [extracellular] -> L-carnitine [endoplasmic reticulum] + palmitoleoyl-CoA [endoplasmic reticulum]. (No1), encoded by CRAT.
- L-carnitine [endoplasmic reticulum] + stearoyl-CoA [endoplasmic reticulum] + 7.215e-06 prot_P43155 [extracellular] -> CoA [endoplasmic reticulum] + stearoylcarnitine [endoplasmic reticulum]. (reversible) (No1), encoded by CRAT.
- CoA [endoplasmic reticulum] + stearoylcarnitine [endoplasmic reticulum] + 7.215e-06 prot_P43155 [extracellular] -> L-carnitine [endoplasmic reticulum] + stearoyl-CoA [endoplasmic reticulum]. (No1), encoded by CRAT.
- cis-vaccenoyl-CoA [endoplasmic reticulum] + L-carnitine [endoplasmic reticulum] + 7.215e-06 prot_P43155 [extracellular] -> CoA [endoplasmic reticulum] + octadecenoylcarnitine(7) [endoplasmic reticulum]. (reversible) (No1), encoded by CRAT.
- CoA [endoplasmic reticulum] + octadecenoylcarnitine(7) [endoplasmic reticulum] + 7.215e-06 prot_P43155 [extracellular] -> cis-vaccenoyl-CoA [endoplasmic reticulum] + L-carnitine [endoplasmic reticulum]. (No1), encoded by CRAT.
- L-carnitine [endoplasmic reticulum] + oleoyl-CoA [endoplasmic reticulum] + 7.215e-06 prot_P43155 [extracellular] -> CoA [endoplasmic reticulum] + L-oleoylcarnitine [endoplasmic reticulum]. (reversible) (No1), encoded by CRAT.
- CoA [endoplasmic reticulum] + L-oleoylcarnitine [endoplasmic reticulum] + 7.215e-06 prot_P43155 [extracellular] -> L-carnitine [endoplasmic reticulum] + oleoyl-CoA [endoplasmic reticulum]. (No1), encoded by CRAT.
- L-carnitine [endoplasmic reticulum] + nonadecanoyl-CoA [endoplasmic reticulum] + 7.215e-06 prot_P43155 [extracellular] -> CoA [endoplasmic reticulum] + nonadecanoylcarnitine [endoplasmic reticulum]. (reversible) (No1), encoded by CRAT.
- CoA [endoplasmic reticulum] + nonadecanoylcarnitine [endoplasmic reticulum] + 7.215e-06 prot_P43155 [extracellular] -> L-carnitine [endoplasmic reticulum] + nonadecanoyl-CoA [endoplasmic reticulum]. (No1), encoded by CRAT.
- heneicosanoyl-CoA [endoplasmic reticulum] + L-carnitine [endoplasmic reticulum] + 7.215e-06 prot_P43155 [extracellular] -> CoA [endoplasmic reticulum] + heneicosanoylcarnitine [endoplasmic reticulum]. (reversible) (No1), encoded by CRAT.
- CoA [endoplasmic reticulum] + heneicosanoylcarnitine [endoplasmic reticulum] + 7.215e-06 prot_P43155 [extracellular] -> heneicosanoyl-CoA [endoplasmic reticulum] + L-carnitine [endoplasmic reticulum]. (No1), encoded by CRAT.
- docosanoyl-CoA [endoplasmic reticulum] + L-carnitine [endoplasmic reticulum] + 7.215e-06 prot_P43155 [extracellular] -> CoA [endoplasmic reticulum] + docosanoylcarnitine [endoplasmic reticulum]. (reversible) (No1), encoded by CRAT.
- CoA [endoplasmic reticulum] + docosanoylcarnitine [endoplasmic reticulum] + 7.215e-06 prot_P43155 [extracellular] -> docosanoyl-CoA [endoplasmic reticulum] + L-carnitine [endoplasmic reticulum]. (No1), encoded by CRAT.
- L-carnitine [endoplasmic reticulum] + linolenoyl-CoA [endoplasmic reticulum] + 7.215e-06 prot_P43155 [extracellular] -> CoA [endoplasmic reticulum] + octadecatrienoylcarnitine [endoplasmic reticulum]. (reversible) (No1), encoded by CRAT.
- CoA [endoplasmic reticulum] + octadecatrienoylcarnitine [endoplasmic reticulum] + 7.215e-06 prot_P43155 [extracellular] -> L-carnitine [endoplasmic reticulum] + linolenoyl-CoA [endoplasmic reticulum]. (No1), encoded by CRAT.
- L-carnitine [endoplasmic reticulum] + linoleoyl-CoA [endoplasmic reticulum] + 7.215e-06 prot_P43155 [extracellular] -> CoA [endoplasmic reticulum] + linoleic-carnitine [endoplasmic reticulum]. (reversible) (No1), encoded by CRAT.
- CoA [endoplasmic reticulum] + linoleic-carnitine [endoplasmic reticulum] + 7.215e-06 prot_P43155 [extracellular] -> L-carnitine [endoplasmic reticulum] + linoleoyl-CoA [endoplasmic reticulum]. (No1), encoded by CRAT.
- gamma-linolenoyl-CoA [endoplasmic reticulum] + L-carnitine [endoplasmic reticulum] + 7.215e-06 prot_P43155 [extracellular] -> CoA [endoplasmic reticulum] + gamma-linolenoylcarnitine [endoplasmic reticulum]. (reversible) (No1), encoded by CRAT.
- CoA [endoplasmic reticulum] + gamma-linolenoylcarnitine [endoplasmic reticulum] + 7.215e-06 prot_P43155 [extracellular] -> gamma-linolenoyl-CoA [endoplasmic reticulum] + L-carnitine [endoplasmic reticulum]. (No1), encoded by CRAT.
- dihomo-gamma-linolenoyl-CoA [endoplasmic reticulum] + L-carnitine [endoplasmic reticulum] + 7.215e-06 prot_P43155 [extracellular] -> CoA [endoplasmic reticulum] + eicosatrienoylcarnitine [endoplasmic reticulum]. (reversible) (No1), encoded by CRAT.
- CoA [endoplasmic reticulum] + eicosatrienoylcarnitine [endoplasmic reticulum] + 7.215e-06 prot_P43155 [extracellular] -> dihomo-gamma-linolenoyl-CoA [endoplasmic reticulum] + L-carnitine [endoplasmic reticulum]. (No1), encoded by CRAT.
- arachidonyl-CoA [endoplasmic reticulum] + L-carnitine [endoplasmic reticulum] + 7.215e-06 prot_P43155 [extracellular] -> arachidonyl-carnitine [endoplasmic reticulum] + CoA [endoplasmic reticulum]. (reversible) (No1), encoded by CRAT.
- arachidonyl-carnitine [endoplasmic reticulum] + CoA [endoplasmic reticulum] + 7.215e-06 prot_P43155 [extracellular] -> arachidonyl-CoA [endoplasmic reticulum] + L-carnitine [endoplasmic reticulum]. (No1), encoded by CRAT.
- L-carnitine [endoplasmic reticulum] + tricosanoyl-CoA [endoplasmic reticulum] + 7.215e-06 prot_P43155 [extracellular] -> CoA [endoplasmic reticulum] + tricosanoylcarnitine [endoplasmic reticulum]. (reversible) (No1), encoded by CRAT.
- CoA [endoplasmic reticulum] + tricosanoylcarnitine [endoplasmic reticulum] + 7.215e-06 prot_P43155 [extracellular] -> L-carnitine [endoplasmic reticulum] + tricosanoyl-CoA [endoplasmic reticulum]. (No1), encoded by CRAT.
- L-carnitine [endoplasmic reticulum] + tetracosanoyl-CoA [endoplasmic reticulum] + 7.215e-06 prot_P43155 [extracellular] -> CoA [endoplasmic reticulum] + tetracosanoylcarnitine [endoplasmic reticulum]. (reversible) (No1), encoded by CRAT.
- CoA [endoplasmic reticulum] + tetracosanoylcarnitine [endoplasmic reticulum] + 7.215e-06 prot_P43155 [extracellular] -> L-carnitine [endoplasmic reticulum] + tetracosanoyl-CoA [endoplasmic reticulum]. (No1), encoded by CRAT.
- hexacosanoyl-CoA [endoplasmic reticulum] + L-carnitine [endoplasmic reticulum] + 7.215e-06 prot_P43155 [extracellular] -> CoA [endoplasmic reticulum] + hexacosanoylcarnitine [endoplasmic reticulum]. (reversible) (No1), encoded by CRAT.
- CoA [endoplasmic reticulum] + hexacosanoylcarnitine [endoplasmic reticulum] + 7.215e-06 prot_P43155 [extracellular] -> hexacosanoyl-CoA [endoplasmic reticulum] + L-carnitine [endoplasmic reticulum]. (No1), encoded by CRAT.
- L-carnitine + tricosanoyl-CoA -> pmet_HMR_2906_REV in the cytosol. (reversible) (arm), encoded by CPT1A or CPT1B.
- 0.0057438 prot_P50416 [extracellular] + pmet_HMR_2906_REV [cytosol] -> CoA [cytosol] + tricosanoylcarnitine [cytosol]. (reversible) (No1), encoded by CPT1A.
- CoA + tricosanoylcarnitine -> pmet_HMR_2906 in the cytosol. (arm), encoded by CPT1A or CPT1B.
- 0.0057438 prot_P50416 [extracellular] + pmet_HMR_2906 [cytosol] -> L-carnitine [cytosol] + tricosanoyl-CoA [cytosol]. (No1), encoded by CPT1A.
- L-carnitine + tetracosanoyl-CoA -> pmet_HMR_2909_REV in the cytosol. (reversible) (arm), encoded by CPT1A or CPT1B.
- 0.0057438 prot_P50416 [extracellular] + pmet_HMR_2909_REV [cytosol] -> CoA [cytosol] + tetracosanoylcarnitine [cytosol]. (reversible) (No1), encoded by CPT1A.
- CoA + tetracosanoylcarnitine -> pmet_HMR_2909 in the cytosol. (arm), encoded by CPT1A or CPT1B.
- 0.0057438 prot_P50416 [extracellular] + pmet_HMR_2909 [cytosol] -> L-carnitine [cytosol] + tetracosanoyl-CoA [cytosol]. (No1), encoded by CPT1A.
- hexacosenoyl-CoA + L-carnitine -> pmet_HMR_2918_REV in the cytosol. (reversible) (arm), encoded by CPT1A or CPT1B.
- 0.0057438 prot_P50416 [extracellular] + pmet_HMR_2918_REV [cytosol] -> CoA [cytosol] + hexacosenoylcarnitine [cytosol]. (reversible) (No1), encoded by CPT1A.
- CoA + hexacosenoylcarnitine -> pmet_HMR_2918 in the cytosol. (arm), encoded by CPT1A or CPT1B.
- 0.0057438 prot_P50416 [extracellular] + pmet_HMR_2918 [cytosol] -> hexacosenoyl-CoA [cytosol] + L-carnitine [cytosol]. (No1), encoded by CPT1A.
- 0.0057438 prot_Q92523 [extracellular] + pmet_HMR_2918 [cytosol] -> hexacosenoyl-CoA [cytosol] + L-carnitine [cytosol]. (No2), encoded by CPT1B.
- 0.0057438 prot_Q92523 [extracellular] + pmet_HMR_2918_REV [cytosol] -> CoA [cytosol] + hexacosenoylcarnitine [cytosol]. (reversible) (No2), encoded by CPT1B.
- 0.0057438 prot_Q92523 [extracellular] + pmet_HMR_2909 [cytosol] -> L-carnitine [cytosol] + tetracosanoyl-CoA [cytosol]. (No2), encoded by CPT1B.
- 0.0057438 prot_Q92523 [extracellular] + pmet_HMR_2909_REV [cytosol] -> CoA [cytosol] + tetracosanoylcarnitine [cytosol]. (reversible) (No2), encoded by CPT1B.
- 0.0057438 prot_Q92523 [extracellular] + pmet_HMR_2906 [cytosol] -> L-carnitine [cytosol] + tricosanoyl-CoA [cytosol]. (No2), encoded by CPT1B.
- 0.0057438 prot_Q92523 [extracellular] + pmet_HMR_2906_REV [cytosol] -> CoA [cytosol] + tricosanoylcarnitine [cytosol]. (reversible) (No2), encoded by CPT1B.
- 0.0057438 prot_Q92523 [extracellular] + pmet_HMR_2915 [cytosol] -> hexacosanoyl-CoA [cytosol] + L-carnitine [cytosol]. (No2), encoded by CPT1B.
- 0.0057438 prot_Q92523 [extracellular] + pmet_HMR_2930_REV [cytosol] -> (6Z,9Z,12Z,15Z,18Z,21Z)-tetracosahexaenoyl-CoA [cytosol] + L-carnitine [cytosol]. (reversible) (No2), encoded by CPT1B.
- 0.0057438 prot_Q92523 [extracellular] + pmet_HMR_2927_REV [cytosol] -> (6Z,9Z,12Z,15Z,18Z)-tetracosapentaenoyl-CoA [cytosol] + L-carnitine [cytosol]. (reversible) (No2), encoded by CPT1B.
- 0.0057438 prot_Q92523 [extracellular] + pmet_HMR_2924_REV [cytosol] -> (9Z,12Z,15Z,18Z)-tetracosatetraenoyl-CoA [cytosol] + L-carnitine [cytosol]. (reversible) (No2), encoded by CPT1B.
- 0.0057438 prot_Q92523 [extracellular] + pmet_HMR_2921_REV [cytosol] -> (9Z,12Z,15Z,18Z,21Z)-tetracosapentaenoyl-CoA [cytosol] + L-carnitine [cytosol]. (reversible) (No2), encoded by CPT1B.
- 0.0057438 prot_Q92523 [extracellular] + pmet_HMR_2912_REV [cytosol] -> (15Z)-tetracosenoyl-CoA [cytosol] + L-carnitine [cytosol]. (reversible) (No2), encoded by CPT1B.

Subsystem: Carnitine shuttle (endoplasmic reticular)